# 1-Acyl-sn-glycero-3-phosphoethanolamine (N-C16:0) metabolism (SMP0679999)

Organism: Prevotella intermedia
Category: Metabolite Pathway / Metabolic
Propagated by homology from SMP0653487

## Description
The metabolism of 1-Acyl-sn-glycero-3-phosphoethanolamine compounds represents a tightly coordinated sequence of biosynthetic and degradative processes that connect lipid metabolism with central carbon pathways such as glycolysis. The pathway typically begins with the formation of glycerol 3-phosphate, generated through the NADPH-dependent reduction of dihydroxyacetone phosphate (DHAP) by glycerol-3-phosphate dehydrogenase, linking the lipid pathway to glycolytic intermediates. This glycerol 3-phosphate then serves as a foundational scaffold for phospholipid biosynthesis. In the first acylation step, glycerol-3-phosphate acyltransferase transfers an acyl group from a corresponding acyl-CoA (such as lauroyl-, myristoyl-, or palmitoyl-CoA) to the sn-1 position, producing a lysophosphatidic acid (LysoPA) species. A second acyl chain, typically unsaturated, is added at the sn-2 position by 1-acylglycerol-3-phosphate O-acyltransferase, forming a fully acylated phosphatidic acid (PA). This PA is then activated by CDP-diglyceride synthetase using cytidine triphosphate (CTP) to yield CDP-diacylglycerol (CDP-DG), a key intermediate in the biosynthesis of phospholipids. Through the action of phosphatidylserine synthase, L-serine is incorporated to form phosphatidylserine (PS), which is subsequently decarboxylated by phosphatidylserine decarboxylase to produce phosphatidylethanolamine (PE). This PE can then undergo N-acylation of its ethanolamine headgroup, catalyzed by phospholipase A1, which transfers an additional acyl group (often saturated) from an acyl-CoA to form 1-Acyl-sn-glycero-3-phosphoethanolamine (N-acyl-PE). At this point, the N-acyl-PE molecule may function as a membrane-associated signaling or structural lipid. However, it can also be routed back into central metabolism. Glycerophosphoryl diester phosphodiesterase hydrolyzes the compound to yield 1-acyl-sn-glycerol 3-phosphate, ethanolamine, and a proton. The liberated ethanolamine is further catabolized by ethanolamine ammonia-lyase, which converts it into acetaldehyde and ammonia. Acetaldehyde is then oxidized by acetaldehyde dehydrogenase in the presence of NAD⁺ and Coenzyme A to form acetyl-CoA, a core metabolic intermediate that feeds directly into the TCA cycle or glycolysis via the acetyl-CoA.